Methionine and cysteine metabolism in Salmonella enterica subsp enterica serovar Senftenberg str SS209
Subsystem of AGORA2 Salmonella enterica subsp enterica serovar Senftenberg str SS209, a genome-scale metabolic model of Salmonella enterica subsp enterica serovar Senftenberg str SS209, version 2.01. It holds 29 reactions and 39 genes.

reaction | equation | compartment | EC | gene rule | PMID
Methyltransferase | 5 Methyltetrahydropteroyltri L glutamate + S-Adenosyl-L-homocysteine + H+ <=> S-Adenosyl-L-methionine + Tetrahydropteroyltri L glutamate | cytosol | 2.1.1.- | SS209_RS07285 | -
S-adenosyl-L-methionine:S-adenosyl-L-methionine 3-amino-3-carboxypropyltransferase | 3 S-Adenosyl-L-methionine <=> 3 5-Methylthioadenosine + 4 H+ + Nicotianamine | cytosol | - | WP_001537831.1 or SS209_RS09270 | -
Adenosylhomocysteinase | S-Adenosyl-L-homocysteine + H2O <=> Adenosine + L-homocysteine | cytosol | 3.3.1.1 | WP_001007168.1 | -
Cystathionine Beta-Synthase | L-homocysteine + L-serine => L-cystathionine + H2O | cytosol | 4.2.1.22 | 1147753.3.293_7.peg or 1147753.3.470_5.peg | -
cystathionine b-lyase | L-cystathionine + H2O => L-homocysteine + Ammonium + Pyruvate | cytosol | 4.4.1.8 | WP_000130270.1 or SS209_RS11880 | -
Methionine Synthase | 5-Methyltetrahydrofolate + L-homocysteine => H+ + L-methionine + 5,6,7,8-Tetrahydrofolate | cytosol | 2.1.1.13 | 1147753.3.3497.peg | -
Methionine Adenosyltransferase | ATP + H2O + L-methionine => S-Adenosyl-L-methionine + phosphate + Diphosphate | cytosol | 2.5.1.6 | SS209_RS19635 | -
methionine g lyase | H2O + L-methionine => 2-Oxobutanoate + Methanethiol + Ammonium | cytosol | 4.4.1.11 | SS209_RS13300 | -
O-succinylhomoserine lyase (elimination), reversible | H2O + O-Succinyl-L-homoserine <=> 2-Oxobutanoate + H+ + Ammonium + Succinate | cytosol | 4.2.99.9 | WP_000197215.1 or SS209_RS07060 or SS209_RS18525 | -
O-succinylhomoserine lyase reversible | L-cysteine + O-Succinyl-L-homoserine <=> L-cystathionine + H+ + Succinate | cytosol | 4.2.99.9 | WP_000197215.1 or SS209_RS07060 or SS209_RS18525 | -
L-methionine methanethiol-lyase | L-methionine <=> 2-Aminobut-2-enoate + Methanethiol | cytosol | - | SS209_RS13300 | -
L-methionine-S-oxide reductase, reversible | L-Methionine Sulfoxide + Reduced thioredoxin <=> H2O + L-methionine + Oxidized thioredoxin | cytosol | 1.8.4.13, 1.8.4.14 | SS209_RS23975 | -
cysteine synthase (Thiosulfate) | O-Acetyl-L-serine + Reduced thioredoxin + thiosulfate(2-) <=> Acetate + L-cysteine + H+ + Sulfite + Oxidized thioredoxin | cytosol | 2.5.1.47 | SS209_RS09270 or WP_001537831.1 | -
Cysteine Desulfhydrase | L-cysteine + H2O => Hydrogen sulfide + Ammonium + Pyruvate | cytosol | 4.4.1.1 | WP_000130270.1 or SS209_RS11880 | -
cysteine synthase | O-Acetyl-L-serine + Hydrogen sulfide => Acetate + L-cysteine + H+ | cytosol | 2.5.1.47 | 1147753.3.293_7.peg or 1147753.3.470_5.peg | -
Cysteine Transaminase | 2-Oxoglutarate + L-cysteine <=> L-glutamate + 3-mercaptopyruvate | cytosol | 2.6.1.1, 2.6.1.3 | WP_000612080.1 | -
2-keto-4-methylthiobutyrate transamination | 2-keto-4-methylthiobutyrate + L-glutamate => 2-Oxoglutarate + L-methionine | cytosol | 2.6.1.5, 2.6.1.57 | SS209_RS29105 | -
3-Mercaptopyruvate:Cyanide Sulfurtransferase | 3-mercaptopyruvate + Sulfite => Pyruvate + thiosulfate(2-) | cytosol | 2.8.1.2 | SS209_RS28170 or WP_000090727.1 | -
3-sulfolactate bisulfite-lyase | 3-Sulfolactate <=> H+ + Pyruvate + Sulfite | cytosol | - | SS209_RS09550 or SS209_RS22415 or WP_001237787.1 | -
3-Mercaptolactate:NAD+ Oxidoreductase | 3-Mercaptolactate + NAD+ <=> H+ + 3-mercaptopyruvate + NADH | cytosol | 1.1.1.27 | SS209_RS17570 | -
3-Mercaptopyruvate Sulfurtransferase | hydrogen cyanide + 3-mercaptopyruvate => H+ + Pyruvate + thiocyanate | cytosol | 2.8.1.2 | SS209_RS28170 or WP_000090727.1 | -
O-Acetyl-L-homoserine succinate-lyase (adding cysteine) | O-Acetyl-L-homoserine + L-cysteine => Acetate + L-cystathionine + H+ | cytosol | 2.5.1.48 | 1147753.3.2.peg | -
5 methyltetrahydropteroyltriglutamate homocysteine S methyltransferase | 5 Methyltetrahydropteroyltri L glutamate + L-homocysteine => L-methionine + Tetrahydropteroyltri L glutamate | cytosol | 2.1.1.14 | 1147753.3.50_18.peg | -
S-adenosylhomocysteine nucleosidase reversible | S-Adenosyl-L-homocysteine + H2O <=> Adenine + S-Ribosyl-L-homocysteine | cytosol | 3.2.2.9 | SS209_RS15935 and SS209_RS15935 | -
S-ribosylhomocysteine cleavage enzyme | S-Ribosyl-L-homocysteine => 4,5-dihydroxy-2,3-pentanedione + L-homocysteine | cytosol | 4.4.1.21 | WP_001130194.1 or SS209_RS21720 | -
homoserine O-succinyltransferase | L-homoserine + Succinyl-CoA => CoA + O-Succinyl-L-homoserine | cytosol | 2.3.1.46 | 1147753.3.3504.peg | -
RE3009C | Phosphoadenosine phosphosulfate + Reduced thioredoxin => 2 H+ + adenosine 3,5-bismonophosphate(4-) + Sulfite + Oxidized thioredoxin | cytosol | - | (unknown gene and SS209_RS22360) or (WP_000526522.1 or WP_000534686.1) | -
Serine acetyltransferase (EC 2.3.1.30) | Acetyl-CoA + L-serine => O-Acetyl-L-serine + CoA | cytosol | 2.3.1.30 | 1147753.3.2265_1.peg or 1147753.3.3488_1.peg | -
L-Serine Ammonia-Lyase Ec:4.3.1.17 | L-serine => Ammonium + Pyruvate | cytosol | 4.3.1.17 | WP_000622085.1 or ((SS209_RS12865 or SS209_RS17995 or SS209_RS10660 or SS209_RS22845) and (SS209_RS17995 or SS209_RS10660 or SS209_RS22845 or SS209_RS12865)) | -

Genes: SS209_RS07285, WP_001007168.1, SS209_RS15935, WP_001537831.1, SS209_RS09270, WP_000130270.1, SS209_RS11880, 1147753.3.293_7.peg, 1147753.3.470_5.peg, WP_000612080.1, SS209_RS28170, WP_000090727.1, 1147753.3.3504.peg, SS209_RS17570, SS209_RS19635, 1147753.3.2.peg, SS209_RS13300, 1147753.3.3497.peg, SS209_RS23975, 1147753.3.50_18.peg, SS209_RS22360, WP_000526522.1, WP_000534686.1, WP_001130194.1, SS209_RS21720, 1147753.3.2265_1.peg, 1147753.3.3488_1.peg, WP_000197215.1, SS209_RS07060, SS209_RS18525, SS209_RS09550, SS209_RS22415, WP_001237787.1, SS209_RS29105, WP_000622085.1, SS209_RS12865, SS209_RS17995, SS209_RS10660, SS209_RS22845